One subsystem of blankName (saracardoso/Metabolic_Models), a genome-scale metabolic model of Homo sapiens: 10 reactions and 8 genes.

1. MAR01573, EC 2.3.3.10
   acetoacetyl-CoA + acetyl-CoA + H2O → CoA + H+ + HMG-CoA  (mitochondria)
   Genes: HMGCS2
   Evidence: PMID 11479731, 11087424, 11108725, 1358203, 7893153
   KEGG R01978; MetaNetX MNXR100660, MNXR107257

2. MAR06901, EC 2.5.1.91
   farnesyl-PP + 7 isopentenyl-pPP → all-trans-decaprenyl-diphosphate + 7 PPi  (cytosol)
   Genes: PDSS1 or PDSS2
   KEGG R09249; MetaNetX MNXR97778

3. MAR06903, EC 2.5.1.39
   4-hydroxybenzoate + all-trans-decaprenyl-diphosphate → 3-decaprenyl-4-hydroxybenzoate + PPi  (mitochondria)
   Genes: COQ2
   KEGG R07273; MetaNetX MNXR110956

4. MAR06904, EC 1.14.13.-
   3-decaprenyl-4-hydroxybenzoate + H+ + NADPH + O2 → 3,4-dihydroxy-5-all-trans-decaprenylbenzoate + H2O + NADP+  (mitochondria)
   Genes: COQ6 Closed in the default model.

5. MAR06905, EC 2.1.1.114
   3,4-dihydroxy-5-all-trans-decaprenylbenzoate + SAM → 3-methoxy-4-hydroxy-5-all-trans-decaprenylbenzoate + H+ + SAH  (mitochondria)
   Genes: COQ3

6. MAR06906, EC 4.1.1.-
   3-methoxy-4-hydroxy-5-all-trans-decaprenylbenzoate + H+ → 2-methoxy-6-(all-trans-decaprenyl)phenol + CO2  (mitochondria)

7. MAR06907, EC 1.14.13.-
   2-methoxy-6-(all-trans-decaprenyl)phenol + H+ + NADPH + O2 → 2-methoxy-6-all trans-decaprenyl-2-methoxy-1,4-benzoquinol + H2O + NADP+  (mitochondria)
   Genes: COQ6

8. MAR06908, EC 2.1.1.201
   2-methoxy-6-all trans-decaprenyl-2-methoxy-1,4-benzoquinol + SAM → 6-methoxy-3-methyl-2-all-trans-decaprenyl-1,4-benzoquinol + H+ + SAH  (mitochondria)
   Genes: COQ5

9. MAR06909, EC 1.14.-.-
   6-methoxy-3-methyl-2-all-trans-decaprenyl-1,4-benzoquinol + H+ + NADPH + O2 → 3-demethylubiquinol-10 + H2O + NADP+  (mitochondria)
   Genes: COQ7

10. MAR06910, EC 2.1.1.64
   3-demethylubiquinol-10 + SAM → H+ + SAH + ubiquinol  (mitochondria)
   Genes: COQ3
   MetaNetX MNXR122729

Subsystem: Terpenoid backbone biosynthesis